SRR9220490.asm1 (Gibbons-Lab/2021_microbiome_course_data): Fatty acid synthesis
Organism: an organism or community that the file does not name
4 reactions and 7 genes.
The model file names no subsystems; reactions are grouped by the subsystem or pathway that their identifiers have in BiGG, VMH, KEGG or MetaCyc, so a group may be only a fragment of its pathway.

reaction | equation | compartment | EC | gene rule | PMID
Fatty acid biosynthesis (n-C14:1) | Dodecanoyl-ACP (n-C12:0ACP) + 2 H+ + Malonyl-[acyl-carrier protein] + Nicotinamide adenine dinucleotide phosphate - reduced -> Acyl carrier protein + CO2 + H2O + Nicotinamide adenine dinucleotide phosphate + Cis-tetradec-7-enoyl-[acyl-carrier protein] (n-C14:1) | cytosol | - | (k141_133_40 and k141_13_58 and k141_13_61) or (k141_133_40 and k141_13_58 and k141_13_60 and k141_13_61) | -
B-ketoacyl synthetase (octadecanoate) | Acetyl-CoA + 23 H+ + 8 Malonyl CoA + 16 Nicotinamide adenine dinucleotide phosphate - reduced -> 8 CO2 + 9 Coenzyme A + 7 H2O + 16 Nicotinamide adenine dinucleotide phosphate + Octadecanoate (n-C18:0) | cytosol | 2.3.1.41 | (k141_136_53 and k141_13_58 and k141_13_60 and k141_13_61 and k141_13_62) or (k141_106_97 and k141_133_40 and k141_13_58 and k141_13_60 and k141_13_61 and k141_13_62) | -
B-ketoacyl synthetase (n-C18:1) | Acetyl-CoA + 22 H+ + 8 Malonyl CoA + 15 Nicotinamide adenine dinucleotide phosphate - reduced -> 8 CO2 + 9 Coenzyme A + 7 H2O + 15 Nicotinamide adenine dinucleotide phosphate + Octadecenoate (n-C18:1) | cytosol | - | (k141_136_53 and k141_13_58 and k141_13_60 and k141_13_61 and k141_13_62) or (k141_106_97 and k141_133_40 and k141_13_58 and k141_13_60 and k141_13_61 and k141_13_62) | -
B-ketoacyl synthetase (n-C16:1) | Acetyl-CoA + 19 H+ + 7 Malonyl CoA + 13 Nicotinamide adenine dinucleotide phosphate - reduced -> 7 CO2 + 8 Coenzyme A + 6 H2O + Hexadecenoate (n-C16:1) + 13 Nicotinamide adenine dinucleotide phosphate | cytosol | - | (k141_136_53 and k141_13_58 and k141_13_60 and k141_13_61 and k141_13_62) or (k141_106_97 and k141_133_40 and k141_13_58 and k141_13_60 and k141_13_61 and k141_13_62) | -